Galactose metabolism in Mycoplasmoides genitalium
Subsystem of Mycoplasma genitalium G-37 (ModelSEED/ProjectNotebooks), a genome-scale metabolic model of Mycoplasmoides genitalium. It holds 3 reactions and 4 genes.
The model file names no subsystems; reactions are grouped by the subsystem or pathway that their identifiers have in BiGG, VMH, KEGG or MetaCyc, so a group may be only a fragment of its pathway.

- ATP + D-Tagatose 6-phosphate <-> ADP + D-Tagatose 1,6-biphosphate in the cytosol. ATP:D-tagatose-6-phosphate 1-phosphotransferase (EC 2.7.1.11, 2.7.1.144, 2.7.1.56), encoded by peg_220 or peg_65.
- UDP-glucose <-> UDP-galactose in the cytosol. UDPglucose 4-epimerase (EC 5.1.3.2), encoded by peg_120.
- UDP-galactose <-> UDP-D-galacto-1,4-furanose in the cytosol. UDP-D-galactopyranose furanomutase (EC 5.4.99.9), encoded by peg_139.